Pathway: Polyketide sugar unit biosynthesis - Pseudomonas sp. SD17-1
KEGG pathway psdd00523
Organism: Pseudomonas sp. SD17-1 (Prokaryotes > Bacteria > other Gammaproteobacteria > Pseudomonas)
Genes are placed on KEGG's reference pathway by orthology. The organism may not use every step.
Only part of this genome's gene assignments is listed here.
Class: Metabolism > Metabolism of terpenoids and polyketides

Reactions:
* dTDP-glucose => dTDP-4-oxo-6-deoxy-D-glucose. dTDP-glucose <=> dTDP-4-oxo-6-deoxy-D-glucose + H2O (R06513, EC 4.2.1.46). Catalysed by dTDP-glucose 4,6-dehydratase: rfbB (N0B28_01225).
